One subsystem of carveme_model (zimmmermann-kogadeeva-group/GEMsembler), a genome-scale metabolic model of an organism or community that the file does not name: 4 reactions and 3 genes.
The model file names no subsystems; reactions are grouped by the subsystem or pathway that their identifiers have in BiGG, VMH, KEGG or MetaCyc, so a group may be only a fragment of its pathway.

reaction | equation | compartment | EC | gene rule | PMID
Malic enzyme (NAD) | L-Malate + Nicotinamide adenine dinucleotide → CO2 + Nicotinamide adenine dinucleotide - reduced + Pyruvate | cytosol | 1.1.1.38, 1.1.1.39 | WP_003641301.1 | -
Malic enzyme (NADP) | L-Malate + Nicotinamide adenine dinucleotide phosphate → CO2 + Nicotinamide adenine dinucleotide phosphate - reduced + Pyruvate | cytosol | 1.1.1.40 | WP_003641301.1 | -
Inorganic diphosphatase | H2O + Diphosphate → H+ + 2 Phosphate | cytosol | 3.6.1.1 | WP_003640554.1 or WP_011101010.1 | -
Inorganic triphosphatase | H2O + Inorganic triphosphate → H+ + Phosphate + Diphosphate | cytosol | 3.6.1.25 | WP_011101010.1 | -

Genes: WP_003641301.1, WP_003640554.1, WP_011101010.1

Subsystem: Anaplerotic Reactions